Transport in an organism or community that the file does not name (part 1 of 2)
Subsystem of SRR9275517.asm1 (Gibbons-Lab/2021_microbiome_course_data), a genome-scale metabolic model of an organism or community that the file does not name. It holds 165 reactions and 114 genes.
The model file names no subsystems; reactions are grouped by the subsystem or pathway that their identifiers have in BiGG, VMH, KEGG or MetaCyc, so a group may be only a fragment of its pathway.

reaction | equation | compartment | EC | gene rule | PMID
2PGLYCt6: 2 Phosphoglycolate transport inout via proton symport | 2-Phosphoglycolate [extracellular space] + H+ [extracellular space] ⇌ 2-Phosphoglycolate [cytosol] + H+ [cytosol] | several | - | - | -
3MBAt6: 3 methylbutanoic acid transport H symport | 3 methylbutanoic acid [cytosol] + H+ [cytosol] ⇌ 3 methylbutanoic acid [extracellular space] + H+ [extracellular space] | several | - | - | -
4HBAt: MNXR68734 | 4-Hydroxy-benzyl alcohol [extracellular space] ⇌ 4-Hydroxy-benzyl alcohol [cytosol] | several | - | - | -
4HPRO_LT_Et: Trans-4-Hydroxy-L-proline transport (transport mechanism unknown - evidence from biolog data) | Trans 4 Hydroxy L proline [extracellular space] ⇌ Trans 4 Hydroxy L proline [cytosol] | several | - | - | -
ACAC_Et: Acetoacetate transport (transport mechanism unknown - evidence from biolog data) | Acetoacetate [extracellular space] ⇌ Acetoacetate [cytosol] | several | - | - | -
ACGApts: N-Acetyl-D-glucosamine transport via PEP:Pyr PTS | N-Acetyl-D-glucosamine [extracellular space] + Phosphoenolpyruvate [cytosol] → N-Acetyl-D-glucosamine 6-phosphate [cytosol] + Pyruvate [cytosol] | several | - | k141_35_84 or k141_38_485 or (k141_35_84 and k141_38_485) | -
GALpts: Galactose transport via PTS | D-Galactose [extracellular space] + Phosphoenolpyruvate [cytosol] ⇌ D-Galactose 6-phosphate [cytosol] + Pyruvate [cytosol] | several | - | k141_35_84 | -
ALAabc: L-alanine transport via ABC system | L-Alanine [extracellular space] + ATP [cytosol] + H2O [cytosol] → ADP [cytosol] + L-Alanine [cytosol] + H+ [cytosol] + Phosphate [cytosol] | several | - | k141_38_270 or k141_38_271 or k141_38_374 or k141_38_58 or (k141_38_402 and k141_38_403 and k141_38_404 and k141_38_405 and k141_38_406) | -
ARBTpts: Arbutin transport via PEPPyr PTS | Arbutin [extracellular space] + Phosphoenolpyruvate [cytosol] → Arbutin 6-phosphate [cytosol] + Pyruvate [cytosol] | several | - | k141_35_84 or (k141_35_84 and k141_38_485) | -
ARBabc: L-arabinose transport via ABC system | L-Arabinose [extracellular space] + ATP [cytosol] + H2O [cytosol] → ADP [cytosol] + L-Arabinose [cytosol] + H+ [cytosol] + Phosphate [cytosol] | several | 3.6.3.17 | k141_34_4 and k141_34_48 | -
ARBt2r: L-arabinose transport via proton symport | L-Arabinose [extracellular space] + H+ [extracellular space] → L-Arabinose [cytosol] + H+ [cytosol] | several | - | k141_34_11 or k141_34_3 or k141_7_48 | -
ASCBpts: L-ascorbate transport via PEP:Pyr PTS | L-Ascorbate [extracellular space] + Phosphoenolpyruvate [cytosol] → L-ascorbate-6-phosphate [cytosol] + Pyruvate [cytosol] | several | - | k141_35_84 | -
ASPabc: L-aspartate transport via ABC system | L-Aspartate [extracellular space] + ATP [cytosol] + H2O [cytosol] → ADP [cytosol] + L-Aspartate [cytosol] + H+ [cytosol] + Phosphate [cytosol] | several | 3.6.3.21 | k141_38_269 or k141_38_270 or k141_38_271 or k141_38_374 or k141_38_58 or (k141_38_270 and k141_38_271) | -
BALAt2r: Beta Alanine transport in via proton symport | Beta-Alanine [extracellular space] + H+ [extracellular space] → Beta-Alanine [cytosol] + H+ [cytosol] | several | - | k141_14_4 | -
BTNt: Biotin ABC transporter | ATP [cytosol] + Biotin [extracellular space] + H2O [cytosol] → ADP [cytosol] + Biotin [cytosol] + H+ [cytosol] + Phosphate [cytosol] | several | - | k141_16_42 and k141_38_248 | -
CA2abc1: Calcium efflux  via ABC system | ATP [cytosol] + Calcium [cytosol] + H2O [cytosol] → ADP [cytosol] + Calcium [extracellular space] + H+ [cytosol] + Phosphate [cytosol] | several | 3.6.3.8 | k141_34_40 | -
CD2abc1: Cadmium transport out via ABC system | ATP [cytosol] + Cadmium [cytosol] + H2O [cytosol] → ADP [cytosol] + Cadmium [extracellular space] + H+ [cytosol] + Phosphate [cytosol] | several | 3.6.3.3, 3.6.3.46 | k141_21_12 or k141_24_107 | -
CELLBabc: Cellobiose transport via ATP transporter | ATP [cytosol] + Cellobiose [extracellular space] + H2O [cytosol] → ADP [cytosol] + Cellobiose [cytosol] + H+ [cytosol] + Phosphate [cytosol] | several | - | k141_39_121 | -
CHLabc: Choline transport via ABC system | ATP [cytosol] + Choline [extracellular space] + H2O [cytosol] → ADP [cytosol] + Choline [cytosol] + H+ [cytosol] + Phosphate [cytosol] | several | - | k141_16_69 or k141_39_100 or (k141_16_98 and k141_26_77) | -
CYSabc: L-cysteine transport via ABC system | ATP [cytosol] + L-Cysteine [extracellular space] + H2O [cytosol] → ADP [cytosol] + L-Cysteine [cytosol] + H+ [cytosol] + Phosphate [cytosol] | several | 3.6.3.21 | k141_38_270 or k141_38_271 or k141_38_374 or k141_38_58 or (k141_38_270 and k141_38_346 and k141_38_377) | -
Clt: Major Facilitator(MFS) TCDB:2.A.1.14.6 | Chloride [extracellular space] ⇌ Chloride [cytosol] | several | - | k141_24_96 | -
DALAt2r: D-alanine transport via proton symport | D-Alanine [extracellular space] + H+ [extracellular space] → D-Alanine [cytosol] + H+ [cytosol] | several | - | k141_24_70 or k141_24_74 | -
DEXTRINt2: Dextrin transport in via proton symport | Dextrin [extracellular space] + H+ [extracellular space] → Dextrin [cytosol] + H+ [cytosol] | several | - | - | -
DIPEPabc1: Dipeptide transport via ABC system  ala asp | Ala L asp L [extracellular space] + ATP [cytosol] + H2O [cytosol] → ADP [cytosol] + Ala L asp L [cytosol] + H+ [cytosol] + Phosphate [cytosol] | several | - | k141_39_120 and k141_39_121 and k141_39_151 | -
DIPEPabc10: Dipeptide transport via ABC system  gly glu | ATP [cytosol] + Gly glu L [extracellular space] + H2O [cytosol] → ADP [cytosol] + Gly glu L [cytosol] + H+ [cytosol] + Phosphate [cytosol] | several | - | k141_39_120 and k141_39_121 and k141_39_151 | -
DIPEPabc12: Dipeptide transport via ABC system  met ala | ATP [cytosol] + H2O [cytosol] + Met L ala L C8H16N2O3S [extracellular space] → ADP [cytosol] + H+ [cytosol] + Met L ala L C8H16N2O3S [cytosol] + Phosphate [cytosol] | several | - | k141_39_120 and k141_39_121 and k141_39_151 | -
DIPEPabc13: Dipeptide transport via ABC system  gly asp | ATP [cytosol] + Gly asp L [extracellular space] + H2O [cytosol] → ADP [cytosol] + Gly asp L [cytosol] + H+ [cytosol] + Phosphate [cytosol] | several | - | k141_39_120 and k141_39_121 and k141_39_151 | -
DIPEPabc14: Dipeptide transport via ABC system  gly pro L | ATP [cytosol] + Gly pro L C7H12N2O3 [extracellular space] + H2O [cytosol] → ADP [cytosol] + Gly pro L C7H12N2O3 [cytosol] + H+ [cytosol] + Phosphate [cytosol] | several | - | k141_39_120 and k141_39_121 and k141_39_151 | -
DIPEPabc15: Dipeptide transport via ABC system  cgly | ATP [cytosol] + Cys Gly [extracellular space] + H2O [cytosol] → ADP [cytosol] + Cys Gly [cytosol] + H+ [cytosol] + Phosphate [cytosol] | several | - | k141_39_120 and k141_39_121 and k141_39_151 | -
DIPEPabc3: Dipeptide transport via ABC system  ala glu | Ala L glu L [extracellular space] + ATP [cytosol] + H2O [cytosol] → ADP [cytosol] + Ala L glu L [cytosol] + H+ [cytosol] + Phosphate [cytosol] | several | - | k141_39_120 and k141_39_121 and k141_39_151 | -
DIPEPabc8: Dipeptide transport via ABC system  gly asn | ATP [cytosol] + Gly asn L [extracellular space] + H2O [cytosol] → ADP [cytosol] + Gly asn L [cytosol] + H+ [cytosol] + Phosphate [cytosol] | several | - | k141_39_120 and k141_39_121 and k141_39_151 | -
DRIBtex_1: 5-Deoxy-D-ribose transport by diffusion | 5'-deoxyribose [cytosol] → 5'-deoxyribose [extracellular space] | several | - | - | -
DSERt2: D-serine transport via proton symport | H+ [extracellular space] + D-Serine [extracellular space] → H+ [cytosol] + D-Serine [cytosol] | several | - | k141_24_70 or k141_24_74 | -
DXYLUDtex: 1-deoxy-d-xyluose transport | 1-deoxy-D-xylulose [extracellular space] ⇌ 1-deoxy-D-xylulose [periplasm] | several | - | - | -
FE2abc: Iron (II) transport via ABC system | ATP [cytosol] + Fe2+ [extracellular space] + H2O [cytosol] → ADP [cytosol] + Fe2+ [cytosol] + H+ [cytosol] + Phosphate [cytosol] | several | - | k141_16_98 or k141_38_233 or k141_39_100 | -
FE3abc: Iron (III) transport via ABC system | ATP [cytosol] + Iron (Fe3+) [extracellular space] + H2O [cytosol] → ADP [cytosol] + Iron (Fe3+) [cytosol] + H+ [cytosol] + Phosphate [cytosol] | several | 3.6.3.30 | k141_14_128 or k141_16_98 or k141_38_164 or k141_38_382 or k141_38_78 | -
FE3t: Ferric iron uptake, plasma membrane | Iron (Fe3+) [extracellular space] ⇌ Iron (Fe3+) [cytosol] | several | - | k141_24_60 | -
FEDCabc: Iron  III  dicitrate transport via ABC system | ATP [cytosol] + 2 Citrate [extracellular space] + Iron (Fe3+) [extracellular space] + H2O [cytosol] → ADP [cytosol] + 2 Citrate [cytosol] + Iron (Fe3+) [cytosol] + H+ [cytosol] + Phosphate [cytosol] | several | - | k141_38_164 or k141_38_78 | -
FRUpts: D-fructose transport via PEP:Pyr PTS | D-Fructose [extracellular space] + Phosphoenolpyruvate [cytosol] → D-Fructose 1-phosphate [cytosol] + Pyruvate [cytosol] | several | - | k141_35_84 | -
FRUt3: D-fructose transport in via proton symport (periplasm) | D-Fructose [periplasm] + H+ [periplasm] → D-Fructose [cytosol] + H+ [cytosol] | several | - | k141_39_241 | -
GALMAN4abc: Galactomannan transport via ABC system | ATP [cytosol] + Galactomannan(n=4 repeat units mannose, alpha-1,4 man) [extracellular space] + H2O [cytosol] → ADP [cytosol] + Galactomannan(n=4 repeat units mannose, alpha-1,4 man) [cytosol] + H+ [cytosol] + Phosphate [cytosol] | several | - | k141_39_118 and k141_39_119 | -
GALMAN6abc: Galactomannan transport via ABC system | ATP [cytosol] + Galactomannan(n=6 repeat units mannose, alpha-1,4 man) [extracellular space] + H2O [cytosol] → ADP [cytosol] + Galactomannan(n=6 repeat units mannose, alpha-1,4 man) [cytosol] + H+ [cytosol] + Phosphate [cytosol] | several | - | k141_39_118 and k141_39_119 | -
GALTpts: Galactitol transport via PEP:Pyr PTS | Galactitol [extracellular space] + Phosphoenolpyruvate [cytosol] → Galactitol 1-phosphate [cytosol] + Pyruvate [cytosol] | several | - | k141_35_84 | -
GALabc: D-galactose transport via ABC system | ATP [cytosol] + D-Galactose [extracellular space] + H2O [cytosol] → ADP [cytosol] + D-Galactose [cytosol] + H+ [cytosol] + Phosphate [cytosol] | several | 3.6.3.17 | k141_7_16 and k141_7_17 | -
GALt2: D galactose transport in via proton symport | D-Galactose [extracellular space] + H+ [extracellular space] → D-Galactose [cytosol] + H+ [cytosol] | several | - | k141_1_4 or k141_39_241 or k141_7_48 | -
GAMpts: D-glucosamine transport via PEP:Pyr PTS | D-Glucosamine [extracellular space] + Phosphoenolpyruvate [cytosol] → D-Glucosamine 6-phosphate [cytosol] + Pyruvate [cytosol] | several | - | k141_35_84 or k141_38_485 | -
GLCNt2ir: D gluconate transport via proton symport | D Gluconate [extracellular space] + H+ [extracellular space] → D Gluconate [cytosol] + H+ [cytosol] | several | - | k141_35_56 | -
GLCNt2r: D-gluconate transport via proton symport, reversible | D-Gluconate [extracellular space] + H+ [extracellular space] → D-Gluconate [cytosol] + H+ [cytosol] | several | - | k141_35_56 | -
GLCabc: D-glucose transport via ABC system | ATP [cytosol] + D-Glucose [extracellular space] + H2O [cytosol] → ADP [cytosol] + D-Glucose [cytosol] + H+ [cytosol] + Phosphate [cytosol] | several | 3.6.3.17 | (k141_34_28 and k141_34_48) or (k141_34_35 and k141_34_4) or (k141_7_16 and k141_7_17) or (k141_24_5 and k141_34_28 and k141_34_4) | -
GLCpts: D-glucose transport via PEP:Pyr PTS | D-Glucose [extracellular space] + Phosphoenolpyruvate [cytosol] → D-Glucose 6-phosphate [cytosol] + Pyruvate [cytosol] | several | - | k141_35_84 or k141_38_485 or (k141_35_84 and k141_38_485) | -
GLNabc: L-glutamine transport via ABC system | ATP [cytosol] + L-Glutamine [extracellular space] + H2O [cytosol] → ADP [cytosol] + L-Glutamine [cytosol] + H+ [cytosol] + Phosphate [cytosol] | several | 3.6.3.21 | k141_38_245 or k141_38_270 or k141_38_271 or k141_38_374 or k141_38_58 or (k141_38_270 and k141_38_271) or (k141_38_339 and k141_38_343) or (k141_38_345 and k141_38_374) or (k141_38_267 and k141_38_268 and k141_38_269 and k141_38_345) or (k141_38_270 and k141_38_343 and k141_38_345 and k141_38_346) | -
GLUCAN2abc: Glucan transport via ATP transporter | ATP [cytosol] + Beta-1,3/1,4-glucan (Barley, n=6, Glc beta1->3,4 Glc) [extracellular space] + H2O [cytosol] → ADP [cytosol] + Beta-1,3/1,4-glucan (Barley, n=6, Glc beta1->3,4 Glc) [cytosol] + H+ [cytosol] + Phosphate [cytosol] | several | - | - | -
GLUCANabc: Glucan transport via ATP transporter | ATP [cytosol] + Beta-1,3/1,4-glucan (Barley, n=4, Glc beta1->3,4 Glc) [extracellular space] + H2O [cytosol] → ADP [cytosol] + Beta-1,3/1,4-glucan (Barley, n=4, Glc beta1->3,4 Glc) [cytosol] + H+ [cytosol] + Phosphate [cytosol] | several | - | - | -
GLUabc: L-glutamate transport via ABC system | ATP [cytosol] + L-Glutamate [extracellular space] + H2O [cytosol] → ADP [cytosol] + L-Glutamate [cytosol] + H+ [cytosol] + Phosphate [cytosol] | several | 3.6.3.21 | k141_38_269 or k141_38_270 or k141_38_271 or k141_38_374 or k141_38_58 or (k141_38_270 and k141_38_271) | -
GLYBabc: Glycine betaine transport via ABC system | ATP [cytosol] + Glycine betaine [extracellular space] + H2O [cytosol] → ADP [cytosol] + Glycine betaine [cytosol] + H+ [cytosol] + Phosphate [cytosol] | several | - | k141_16_3 or k141_16_98 or k141_39_100 or (k141_16_3 and k141_16_4) or (k141_16_98 and k141_26_77) | -
GLYC3Pabc: Sn-Glycerol 3-phosphate transport via ABC system | ATP [cytosol] + Glycerol 3-phosphate [extracellular space] + H2O [cytosol] → ADP [cytosol] + Glycerol 3-phosphate [cytosol] + H+ [cytosol] + Phosphate [cytosol] | several | 3.6.3.20 | (k141_24_4 and k141_7_7) or (k141_24_4 and k141_34_28 and k141_38_426) | -
GLYabcpp: Glycine transport via ABC system | ATP [cytosol] + Glycine [periplasm] + H2O [cytosol] → ADP [cytosol] + Glycine [cytosol] + H+ [cytosol] + Phosphate [cytosol] | several | - | (k141_38_267 and k141_38_269 and k141_38_345) or (k141_24_90 and k141_24_91 and k141_24_92 and k141_24_93 and k141_38_406) | -
GTHRDt2_1: Glutathione transport | ATP [cytosol] + Reduced glutathione [extracellular space] + H2O [cytosol] → ADP [cytosol] + Reduced glutathione [cytosol] + H+ [cytosol] + Phosphate [cytosol] | several | - | k141_39_151 or (k141_38_270 and k141_38_346) or (k141_39_119 and k141_39_151) or (k141_39_120 and k141_39_151) or (k141_39_119 and k141_39_120 and k141_39_151) | -
H2St1: H2s transport (diffusion) | Hydrogen sulfide [cytosol] ⇌ Hydrogen sulfide [extracellular space] | several | - | none (spontaneous) | -
HISabc: L-histidine transport via ABC system | ATP [cytosol] + H2O [cytosol] + L-Histidine [extracellular space] → ADP [cytosol] + H+ [cytosol] + L-Histidine [cytosol] + Phosphate [cytosol] | several | 3.6.3.21 | k141_38_266 or k141_38_270 or k141_38_271 or k141_38_374 or k141_38_58 | -
HISt2r: L histidine reversible transport via proton symport | H+ [extracellular space] + L-Histidine [extracellular space] → H+ [cytosol] + L-Histidine [cytosol] | several | - | k141_14_4 | -
HMPPtr: Hydroxymethl pyrimidine phosphate ABC transport | 4-Amino-5-hydroxymethyl-2-methylpyrimidine [extracellular space] + ATP [cytosol] + H2O [cytosol] → 4-Amino-5-hydroxymethyl-2-methylpyrimidine [cytosol] + ADP [cytosol] + H+ [cytosol] + Phosphate [cytosol] | several | - | k141_16_55 | -
HQNt6: Hydroquinone transport inout via proton symport | H+ [extracellular space] + Hydroquinone [extracellular space] ⇌ H+ [cytosol] + Hydroquinone [cytosol] | several | - | - | -
ILEabc: L-isoleucine transport via ABC system | ATP [cytosol] + H2O [cytosol] + L-Isoleucine [extracellular space] → ADP [cytosol] + H+ [cytosol] + L-Isoleucine [cytosol] + Phosphate [cytosol] | several | - | k141_38_270 or k141_38_271 or k141_38_374 or k141_38_58 or (k141_38_402 and k141_38_403 and k141_38_404 and k141_38_405 and k141_38_406) | -
ILEt2r: L isoleucine reversible transport via proton symport | H+ [extracellular space] + L-Isoleucine [extracellular space] → H+ [cytosol] + L-Isoleucine [cytosol] | several | - | k141_38_196 and k141_38_197 | -
INOST_Et: Myo-Inositol transport (transport mechanism unknown - evidence from biolog data) | Myo-Inositol [extracellular space] ⇌ Myo-Inositol [cytosol] | several | - | - | -
INSTabc: Inositol transport in via ABC transport | ATP [cytosol] + H2O [cytosol] + Myo-Inositol [extracellular space] → ADP [cytosol] + H+ [cytosol] + Myo-Inositol [cytosol] + Phosphate [cytosol] | several | - | k141_34_28 and k141_34_34 and k141_7_16 | -
INSTt2: Inositol transport in via proton symport | H+ [extracellular space] + Myo-Inositol [extracellular space] → H+ [cytosol] + Myo-Inositol [cytosol] | several | - | k141_39_130 or k141_7_48 | -
INSt2: Inosine transport in via proton symport | H+ [extracellular space] + Inosine [extracellular space] → H+ [cytosol] + Inosine [cytosol] | several | - | - | -
LCTSabc: Lactose transport via ABC system (import) | ATP [cytosol] + H2O [cytosol] + Lactose [extracellular space] → ADP [cytosol] + H+ [cytosol] + Lactose [cytosol] + Phosphate [cytosol] | several | - | (k141_24_4 and k141_34_35) or (k141_34_35 and k141_34_4) | -
LCYSTabc: Cysteate transport via ABC system | L-Cysteate [extracellular space] + ATP [cytosol] + H2O [cytosol] → L-Cysteate [cytosol] + ADP [cytosol] + H+ [cytosol] + Phosphate [cytosol] | several | - | k141_38_437 | -
LEUabc: L-leucine transport via ABC system | ATP [cytosol] + H2O [cytosol] + L-Leucine [extracellular space] → ADP [cytosol] + H+ [cytosol] + L-Leucine [cytosol] + Phosphate [cytosol] | several | - | k141_38_270 or k141_38_271 or k141_38_374 or k141_38_58 or (k141_38_402 and k141_38_403 and k141_38_404 and k141_38_405 and k141_38_406) | -
LEUt4rpp: L-leucine transport in via sodium symport | L-Leucine [periplasm] + Sodium [periplasm] ⇌ L-Leucine [cytosol] + Sodium [cytosol] | several | - | - | -
LEUt2r: L leucine reversible transport via proton symport | H+ [extracellular space] + L-Leucine [extracellular space] → H+ [cytosol] + L-Leucine [cytosol] | several | - | k141_38_356 or (k141_38_196 and k141_38_197) | -
LIPOPBt: Lipoate transport via proton symport | H+ [extracellular space] + Lipoate [extracellular space] → H+ [cytosol] + Lipoate [cytosol] | several | - | k141_21_49 | -
LMN2abc: Laminoribiose transport via ABC-transporter | ATP [cytosol] + H2O [cytosol] + Laminaribiose [extracellular space] → ADP [cytosol] + H+ [cytosol] + Laminaribiose [cytosol] + Phosphate [cytosol] | several | - | k141_7_16 and k141_7_17 | -
MALTHPabc | ATP [cytosol] + H2O [cytosol] + Maltoheptaose [extracellular space] → ADP [cytosol] + H+ [cytosol] + Maltoheptaose [cytosol] + Phosphate [cytosol] | several | - | k141_34_28 and k141_34_48 | -
MALTHXabc: Maltohexaose transport via ABC system | ATP [cytosol] + H2O [cytosol] + Maltohexaose [extracellular space] → ADP [cytosol] + H+ [cytosol] + Maltohexaose [cytosol] + Phosphate [cytosol] | several | - | k141_34_28 and k141_7_16 and k141_7_17 | -
MALTTRabc: Maltotriose transport via ABC system | ATP [cytosol] + H2O [cytosol] + Maltotriose [extracellular space] → ADP [cytosol] + H+ [cytosol] + Maltotriose [cytosol] + Phosphate [cytosol] | several | 3.6.3 | k141_7_17 or (k141_7_16 and k141_7_17) or (k141_34_28 and k141_7_16 and k141_7_17) | -
MALTabc: Maltose transport via ABC system | ATP [cytosol] + H2O [cytosol] + Maltose [extracellular space] → ADP [cytosol] + H+ [cytosol] + Maltose [cytosol] + Phosphate [cytosol] | several | 3.6.3.19 | k141_34_28 or k141_7_17 or (k141_34_28 and k141_34_48) or (k141_34_35 and k141_34_4) or (k141_34_48 and k141_34_49) or (k141_7_16 and k141_7_17) or (k141_24_5 and k141_34_28 and k141_34_4) or (k141_7_13 and k141_7_16 and k141_7_17) | -
MALTpts: Maltose transport via PEP:Pyr PTS | Maltose [extracellular space] + Phosphoenolpyruvate [cytosol] → Maltose 6'-phosphate [cytosol] + Pyruvate [cytosol] | several | - | k141_35_84 or k141_38_485 or (k141_35_84 and k141_38_485) | -